A KEGG organism pathway
Organism: Actinocatenispora sera (Prokaryotes > Bacteria > Actinomycetota > Actinocatenispora) (part 1 of 2)
Genes are placed on KEGG's reference pathway by orthology. The organism may not use every step.

## Reaction sequence 1
(1) beta-D-Glucose 6-phosphate <=> D-Glucono-1,5-lactone 6-phosphate. beta-D-Glucose 6-phosphate + NADP+ <=> D-Glucono-1,5-lactone 6-phosphate + NADPH + H+ (R02736, EC 1.1.1.363, 1.1.1.49). Catalysed by glucose-6-phosphate 1-dehydrogenase: zwf_1 (Asera_27180), zwf_2 (Asera_48890). Alternatively: beta-D-Glucose 6-phosphate + NAD+ <=> D-Glucono-1,5-lactone 6-phosphate + NADH + H+ (R10907, EC 1.1.1.363). Catalysed by glucose-6-phosphate 1-dehydrogenase: zwf_1, zwf_2.
(2) D-Glucono-1,5-lactone 6-phosphate <=> 6-Phospho-D-gluconate. D-Glucono-1,5-lactone 6-phosphate + H2O <=> 6-Phospho-D-gluconate (R02035, EC 3.1.1.31). Catalysed by 6-phosphogluconolactonase: pgl (Asera_48910); 6-phosphogluconolactonase: Asera_62220.
(3) 6-Phospho-D-gluconate <=> D-Ribulose 5-phosphate. 6-Phospho-D-gluconate + NADP+ <=> D-Ribulose 5-phosphate + CO2 + NADPH + H+ (R01528, EC 1.1.1.44). Catalysed by 6-phosphogluconate dehydrogenase: Asera_11700, gnd (Asera_40660). Alternatively: 6-Phospho-D-gluconate + NAD+ <=> D-Ribulose 5-phosphate + CO2 + NADH + H+ (R10221, EC 1.1.1.343). Catalysed by 6-phosphogluconate dehydrogenase: Asera_11700, gnd.
(4) D-Ribulose 5-phosphate <=> D-Xylulose 5-phosphate (R01529, EC 5.1.3.1). Catalysed by ribulose-phosphate 3-epimerase: rpe (Asera_43600).
(5) From the product of step 3: D-Ribulose 5-phosphate <=> D-Ribose 5-phosphate. D-Ribose 5-phosphate <=> D-Ribulose 5-phosphate (R01056, EC 5.3.1.6). Catalysed by ribose 5-phosphate isomerase B: Asera_32070, Asera_61140.
(6) D-Ribose 5-phosphate + D-Xylulose 5-phosphate <=> Sedoheptulose 7-phosphate + D-Glyceraldehyde 3-phosphate. Sedoheptulose 7-phosphate + D-Glyceraldehyde 3-phosphate <=> D-Ribose 5-phosphate + D-Xylulose 5-phosphate (R01641, EC 2.2.1.1). Catalysed by transketolase: Asera_13560, Asera_34160, tktA (Asera_48870).
(7) Sedoheptulose 7-phosphate + D-Glyceraldehyde 3-phosphate <=> D-Erythrose 4-phosphate + D-Fructose 6-phosphate (R08575, EC 2.2.1.2). Catalysed by transaldolase: talA (Asera_48880).
(8) D-Erythrose 4-phosphate + D-Xylulose 5-phosphate <=> D-Fructose 6-phosphate + D-Glyceraldehyde 3-phosphate. D-Fructose 6-phosphate + D-Glyceraldehyde 3-phosphate <=> D-Erythrose 4-phosphate + D-Xylulose 5-phosphate (R01067, EC 2.2.1.1). Catalysed by transketolase: Asera_13560, Asera_34160, tktA.
(9) D-Fructose 6-phosphate <=> alpha-D-Glucose 6-phosphate. alpha-D-Glucose 6-phosphate <=> D-Fructose 6-phosphate (R13199, EC 5.3.1.9). Catalysed by glucose-6-phosphate isomerase: pgi (Asera_33550).
(10) alpha-D-Glucose 6-phosphate <=> beta-D-Glucose 6-phosphate (R02739, EC 5.3.1.9). Catalysed by glucose-6-phosphate isomerase: pgi.

## Reaction sequence 2
(1) L-Aspartate <=> 4-Phospho-L-aspartate. ATP + L-Aspartate <=> ADP + 4-Phospho-L-aspartate (R00480, EC 2.7.2.4). Catalysed by aspartate kinase: lysC (Asera_17080).
(2) 4-Phospho-L-aspartate <=> L-Aspartate 4-semialdehyde. L-Aspartate 4-semialdehyde + Orthophosphate + NADP+ <=> 4-Phospho-L-aspartate + NADPH + H+ (R02291, EC 1.2.1.11). Catalysed by aspartate-semialdehyde dehydrogenase: asd_1 (Asera_17070), asd_2 (Asera_50940).
(3) L-Aspartate 4-semialdehyde <=> L-2,4-Diaminobutanoate. L-Glutamate + L-Aspartate 4-semialdehyde <=> 2-Oxoglutarate + L-2,4-Diaminobutanoate (R06977, EC 2.6.1.76). Catalysed by diaminobutyrate-2-oxoglutarate transaminase: ectB (Asera_55230).
(4) L-2,4-Diaminobutanoate <=> N(gamma)-Acetyldiaminobutyrate. L-2,4-Diaminobutanoate + Acetyl-CoA <=> N(gamma)-Acetyldiaminobutyrate + CoA (R06978, EC 2.3.1.178). Catalysed by L-2,4-diaminobutyric acid acetyltransferase: ectA (Asera_55240).
(5) N(gamma)-Acetyldiaminobutyrate <=> Ectoine. N(gamma)-Acetyldiaminobutyrate <=> H2O + Ectoine (R06979, EC 4.2.1.108). Catalysed by L-ectoine synthase: ectC (Asera_55220).

## Reaction sequence 3
(1) Phosphoenolpyruvate + CO2 <=> Oxaloacetate. Orthophosphate + Oxaloacetate <=> H2O + Phosphoenolpyruvate + CO2 (R00345, EC 4.1.1.31). Catalysed by phosphoenolpyruvate carboxylase: ppc (Asera_02230).
(2) Oxaloacetate <=> (S)-Malate. (S)-Malate + NAD+ <=> Oxaloacetate + NADH + H+ (R00342, EC 1.1.1.37). Catalysed by malate dehydrogenase: mdh_1 (Asera_22730), mdh_2 (Asera_48420).

## Reaction sequence 4 (genes listed for only part of it)
(1) Acetyl-CoA <=> Pyruvate. 2 Reduced ferredoxin + Acetyl-CoA + CO2 + 2 H+ <=> 2 Oxidized ferredoxin + Pyruvate + CoA (R01196, EC 1.2.7.11). Catalysed by 2-oxoglutarate/2-oxoacid ferredoxin oxidoreductase subunit alpha: Asera_20070; 2-oxoglutarate/2-oxoacid ferredoxin oxidoreductase subunit beta: Asera_20060.
(2) Pyruvate <=> Phosphoenolpyruvate. ATP + Pyruvate + Orthophosphate <=> AMP + Phosphoenolpyruvate + Diphosphate (R00206, EC 2.7.9.1). Catalysed by pyruvate, orthophosphate dikinase: Asera_34410.
(3) Phosphoenolpyruvate <=> Oxaloacetate. Reaction R00345 (ppc), as in step 1 of reaction sequence 3.
* Alternative to steps 2-3: Pyruvate <=> Oxaloacetate. ATP + Pyruvate + HCO3- <=> ADP + Orthophosphate + Oxaloacetate (R00344, EC 6.4.1.1). Catalysed by pyruvate carboxylase subunit A: Asera_12090.
(4) Oxaloacetate <=> (S)-Malate. Reaction R00342 (mdh_1, mdh_2), as in step 2 of reaction sequence 3.
(5) (S)-Malate <=> Fumarate. (S)-Malate <=> Fumarate + H2O (R01082, EC 4.2.1.2). Catalysed by fumarate hydratase, class II: fumC (Asera_06580).
(6) Fumarate <=> Succinate. Quinone + Succinate <=> Hydroquinone + Fumarate (R02164, EC 1.3.5.1). Catalysed by succinate dehydrogenase flavoprotein subunit: sdhA_1 (Asera_00840), Asera_25690, sdhA_2 (Asera_44250); succinate dehydrogenase iron-sulfur subunit: sdhB (Asera_00850), Asera_44260; succinate dehydrogenase cytochrome b subunit: Asera_44240.
(7) Succinate <=> Succinyl-CoA. ATP + Succinate + CoA <=> ADP + Orthophosphate + Succinyl-CoA (R00405, EC 6.2.1.5). Catalysed by succinyl-CoA synthetase alpha subunit: sucD (Asera_22420); succinyl-CoA synthetase beta subunit: sucC1 (Asera_22410).
(8) Succinyl-CoA <=> 2-Oxoglutarate. 2 Reduced ferredoxin + Succinyl-CoA + CO2 + 2 H+ <=> 2 Oxidized ferredoxin + 2-Oxoglutarate + CoA (R01197, EC 1.2.7.11, 1.2.7.3). Catalysed by 2-oxoglutarate/2-oxoacid ferredoxin oxidoreductase subunit alpha: Asera_20070; 2-oxoglutarate/2-oxoacid ferredoxin oxidoreductase subunit beta: Asera_20060.
(9) 2-Oxoglutarate <=> Isocitrate. Isocitrate + NADP+ <=> 2-Oxoglutarate + CO2 + NADPH + H+ (R00267, EC 1.1.1.42). Catalysed by isocitrate dehydrogenase: icd (Asera_22750).
(10) Isocitrate <=> cis-Aconitate. Isocitrate <=> cis-Aconitate + H2O (R01900, EC 4.2.1.3). Catalysed by aconitate hydratase A / 2-methylisocitrate dehydratase: Asera_25650, Asera_40990.
(11) cis-Aconitate <=> Citrate. Citrate <=> cis-Aconitate + H2O (R01325, EC 4.2.1.3). Catalysed by aconitate hydratase A / 2-methylisocitrate dehydratase: Asera_25650, Asera_40990.
(12) Citrate <=> (3S)-Citryl-CoA. Reaction R01322. No gene is listed for this step.
(13) (3S)-Citryl-CoA <=> Oxaloacetate + Acetyl-CoA. Reaction R00354. No gene is listed for this step.

## Reaction sequence 5 (genes listed for only part of it)
(1) CO2 + D-Ribulose 1,5-bisphosphate <=> 3-Phospho-D-glycerate. Reaction R00024. No gene is listed for this step.
(2) 3-Phospho-D-glycerate <=> 3-Phospho-D-glyceroyl phosphate. ATP + 3-Phospho-D-glycerate <=> ADP + 3-Phospho-D-glyceroyl phosphate (R01512, EC 2.7.2.3). Catalysed by phosphoglycerate kinase: pgk (Asera_48970).
(3) 3-Phospho-D-glyceroyl phosphate <=> D-Glyceraldehyde 3-phosphate. D-Glyceraldehyde 3-phosphate + Orthophosphate + NAD+ <=> 3-Phospho-D-glyceroyl phosphate + NADH + H+ (R01061, EC 1.2.1.12). Catalysed by glyceraldehyde 3-phosphate dehydrogenase (phosphorylating): gapA (Asera_48980).
(4) D-Glyceraldehyde 3-phosphate <=> Glycerone phosphate (R01015, EC 5.3.1.1). Catalysed by triosephosphate isomerase (TIM): tpiA (Asera_48960).
(5) D-Glyceraldehyde 3-phosphate + Glycerone phosphate <=> D-Fructose 1,6-bisphosphate. D-Fructose 1,6-bisphosphate <=> Glycerone phosphate + D-Glyceraldehyde 3-phosphate (R01068, EC 4.1.2.13). Catalysed by fructose-bisphosphate aldolase, class II: Asera_04730, fba (Asera_09360).
(6) D-Fructose 1,6-bisphosphate <=> D-Fructose 6-phosphate. D-Fructose 1,6-bisphosphate + H2O <=> D-Fructose 6-phosphate + Orthophosphate (R00762, EC 3.1.3.11). Catalysed by fructose-1,6-bisphosphatase II: glpX (Asera_01300).
(7) D-Fructose 6-phosphate + D-Glyceraldehyde 3-phosphate <=> D-Erythrose 4-phosphate + D-Xylulose 5-phosphate. Reaction R01067 (Asera_13560, Asera_34160, tktA), as in step 8 of reaction sequence 1.
(8) D-Erythrose 4-phosphate + Glycerone phosphate <=> Sedoheptulose 1,7-bisphosphate. Sedoheptulose 1,7-bisphosphate <=> Glycerone phosphate + D-Erythrose 4-phosphate (R01829, EC 4.1.2.13). Catalysed by fructose-bisphosphate aldolase, class II: Asera_04730, fba.
(9) From the product of step 7: D-Erythrose 4-phosphate + D-Fructose 6-phosphate <=> Sedoheptulose 7-phosphate + D-Glyceraldehyde 3-phosphate. Reaction R08575 (talA), as in step 7 of reaction sequence 1.
(10) From the product of step 8: Sedoheptulose 1,7-bisphosphate <=> Sedoheptulose 7-phosphate. Reaction R01845. No gene is listed for this step.
(11) Sedoheptulose 7-phosphate + D-Glyceraldehyde 3-phosphate <=> D-Ribose 5-phosphate + D-Xylulose 5-phosphate. Reaction R01641 (Asera_13560, Asera_34160, tktA), as in step 6 of reaction sequence 1.
(12) D-Ribose 5-phosphate <=> D-Ribulose 5-phosphate. Reaction R01056 (Asera_32070, Asera_61140), as in step 5 of reaction sequence 1.
(13) From the product of step 11: D-Xylulose 5-phosphate <=> D-Ribulose 5-phosphate. Reaction R01529 (rpe), as in step 4 of reaction sequence 1.
(14) D-Ribulose 5-phosphate <=> D-Ribulose 1,5-bisphosphate. Reaction R01523. No gene is listed for this step.

## Reaction sequence 6 (genes listed for only part of it)
(1) Phenylacetic acid <=> Phenylacetyl-CoA. ATP + Phenylacetic acid + CoA <=> AMP + Diphosphate + Phenylacetyl-CoA (R02539, EC 6.2.1.30). Catalysed by phenylacetate-CoA ligase: Asera_60970.
(2) Phenylacetyl-CoA <=> 2-(1,2-Epoxy-1,2-dihydrophenyl)acetyl-CoA. Phenylacetyl-CoA + Oxygen + NADPH + H+ <=> 2-(1,2-Epoxy-1,2-dihydrophenyl)acetyl-CoA + H2O + NADP+ (R09838, EC 1.14.13.149). Catalysed by ring-1,2-phenylacetyl-CoA epoxidase subunit PaaA: paaA_1 (Asera_19490), paaA_2 (Asera_19630); ring-1,2-phenylacetyl-CoA epoxidase subunit PaaB: paaB (Asera_19500); ring-1,2-phenylacetyl-CoA epoxidase subunit PaaC: paaC (Asera_19510); ring-1,2-phenylacetyl-CoA epoxidase subunit PaaD: paaD (Asera_19520); ring-1,2-phenylacetyl-CoA epoxidase subunit PaaE: paaE (Asera_19530).
(3) 2-(1,2-Epoxy-1,2-dihydrophenyl)acetyl-CoA <=> 2-Oxepin-2(3H)-ylideneacetyl-CoA (R09837, EC 5.3.3.18). Catalysed by 2-(1,2-epoxy-1,2-dihydrophenyl)acetyl-CoA isomerase: paaG_1 (Asera_23490).
(4) 2-Oxepin-2(3H)-ylideneacetyl-CoA <=> 3-Oxo-5,6-dehydrosuberyl-CoA semialdehyde. Reaction R09836. No gene is listed for this step.
(5) 3-Oxo-5,6-dehydrosuberyl-CoA semialdehyde <=> 3-Oxo-5,6-dehydrosuberyl-CoA. Reaction R09820. No gene is listed for this step.
(6) 3-Oxo-5,6-dehydrosuberyl-CoA <=> 5-Carboxy-2-pentenoyl-CoA. 3-Oxo-5,6-dehydrosuberyl-CoA + CoA <=> 5-Carboxy-2-pentenoyl-CoA + Acetyl-CoA (R09839, EC 2.3.1.223). Catalysed by 2-(1,2-epoxy-1,2-dihydrophenyl)acetyl-CoA isomerase: paaG_1.
(7) 5-Carboxy-2-pentenoyl-CoA <=> (3S)-3-Hydroxyadipyl-CoA. 5-Carboxy-2-pentenoyl-CoA + H2O <=> (3S)-3-Hydroxyadipyl-CoA (R06942, EC 4.2.1.17). Catalysed by enoyl-CoA hydratase: Asera_53360.
(8) (3S)-3-Hydroxyadipyl-CoA <=> 3-Oxoadipyl-CoA. (3S)-3-Hydroxyadipyl-CoA + NAD+ <=> 3-Oxoadipyl-CoA + NADH + H+ (R06941, EC 1.1.1.157). Catalysed by 3-hydroxybutyryl-CoA dehydrogenase: Asera_08960, Asera_39160, Asera_39480.
(9) 3-Oxoadipyl-CoA <=> Succinyl-CoA. Succinyl-CoA + Acetyl-CoA <=> CoA + 3-Oxoadipyl-CoA (R00829, EC 2.3.1.16). Catalysed by acetyl-CoA acyltransferase: fadA_1 (Asera_12310), fadA_3 (Asera_40260), Asera_63290.

## Reaction sequence 7 (genes listed for only part of it)
(1) 5-Amino-6-(1-D-ribitylamino)uracil <=> 5-Amino-5-(4-hydroxybenzyl)-6-(D-ribitylimino)-5,6-dihydrouracil. Reaction R12161. No gene is listed for this step.
(2) 5-Amino-5-(4-hydroxybenzyl)-6-(D-ribitylimino)-5,6-dihydrouracil <=> 7,8-Didemethyl-8-hydroxy-5-deazariboflavin. Reaction R12162. No gene is listed for this step.
(3) New starting compound: (2S)-2-Phospholactate <=> (2S)-Lactyl-2-diphospho-5'-guanosine. (2S)-2-Phospholactate + GTP <=> (2S)-Lactyl-2-diphospho-5'-guanosine + Diphosphate (R09397, EC 2.7.7.68). Catalysed by 2-phospho-L-lactate/phosphoenolpyruvate guanylyltransferase: cofC (Asera_35250).
(4) (2S)-Lactyl-2-diphospho-5'-guanosine + 7,8-Didemethyl-8-hydroxy-5-deazariboflavin <=> Coenzyme F420-0. 7,8-Didemethyl-8-hydroxy-5-deazariboflavin + (2S)-Lactyl-2-diphospho-5'-guanosine <=> Coenzyme F420-0 + GMP (R09398, EC 2.7.8.28). Catalysed by LPPG:FO 2-phospho-L-lactate transferase: cofD (Asera_25010).
(5) Coenzyme F420-0 <=> Coenzyme F420-1. Coenzyme F420-0 + GTP + L-Glutamate <=> Coenzyme F420-1 + GDP + Orthophosphate (R09399, EC 6.3.2.31). Catalysed by dehydro coenzyme F420 reductase / coenzyme F420-0:L-glutamate ligase / coenzyme F420-1:gamma-L-glutamate ligase: fbiB (Asera_25000).
(6) Coenzyme F420-1 <=> Coenzyme F420. Coenzyme F420-1 + GTP + L-Glutamate <=> Coenzyme F420 + GDP + Orthophosphate (R09400, EC 6.3.2.34). Catalysed by dehydro coenzyme F420 reductase / coenzyme F420-0:L-glutamate ligase / coenzyme F420-1:gamma-L-glutamate ligase: fbiB.

## Reaction sequence 8 (genes listed for only part of it)
(1) D-Gluconic acid <=> 2-Dehydro-3-deoxy-D-gluconate. Reaction R01538. No gene is listed for this step.
(2) 2-Dehydro-3-deoxy-D-gluconate <=> 2-Dehydro-3-deoxy-6-phospho-D-gluconate. ATP + 2-Dehydro-3-deoxy-D-gluconate <=> ADP + 2-Dehydro-3-deoxy-6-phospho-D-gluconate (R01541, EC 2.7.1.45). Catalysed by 2-dehydro-3-deoxygluconokinase: Asera_15350.
(3) 2-Dehydro-3-deoxy-6-phospho-D-gluconate <=> D-Glyceraldehyde 3-phosphate + Pyruvate (R05605, EC 4.1.2.14). Catalysed by 2-dehydro-3-deoxyphosphogluconate aldolase / (4S)-4-hydroxy-2-oxoglutarate aldolase: Asera_15340.
(4) D-Glyceraldehyde 3-phosphate <=> 3-Phospho-D-glyceroyl phosphate. Reaction R01061 (gapA), as in step 3 of reaction sequence 5.
(5) 3-Phospho-D-glyceroyl phosphate <=> 3-Phospho-D-glycerate. Reaction R01512 (pgk), as in step 2 of reaction sequence 5.

## Reaction sequence 9 (genes listed for only part of it)
(1) Sulfate <=> Adenylyl sulfate. ATP + Sulfate <=> Diphosphate + Adenylyl sulfate (R00529, EC 2.7.7.4). Catalysed by sulfate adenylyltransferase subunit 1: Asera_02460; sulfate adenylyltransferase subunit 2: Asera_02470; sulfate adenylyltransferase: Asera_02240.
(2) Adenylyl sulfate <=> 3'-Phosphoadenylyl sulfate. Reaction R00509. No gene is listed for this step.
(3) 3'-Phosphoadenylyl sulfate <=> Sulfite. Thioredoxin + 3'-Phosphoadenylyl sulfate <=> Thioredoxin disulfide + Sulfite + Adenosine 3',5'-bisphosphate (R02021, EC 1.8.4.8). Catalysed by phosphoadenosine phosphosulfate reductase: cysH (Asera_30700).
(4) Sulfite <=> Hydrogen sulfide. Hydrogen sulfide + 6 Oxidized ferredoxin + 3 H2O <=> Sulfite + 6 Reduced ferredoxin + 6 H+ (R00859, EC 1.8.7.1). Catalysed by sulfite reductase (ferredoxin): nirA (Asera_30680).

## Reaction sequence 10 (genes listed for only part of it)
(1) Nitrate <=> Nitrite. Nitrite + Acceptor + H2O <=> Nitrate + Reduced acceptor (R00798, EC 1.7.99.-). Catalysed by nitrate reductase / nitrite oxidoreductase, alpha subunit: Asera_62670; nitrate reductase / nitrite oxidoreductase, beta subunit: narH (Asera_62660); nitrate reductase gamma subunit: narI (Asera_62640).
(2) Nitrite <=> Nitric oxide. Nitric oxide + H2O + Ferricytochrome c <=> Nitrite + Ferrocytochrome c + H+ (R00783, EC 1.7.2.1). Catalysed by nitrite reductase (NO-forming): Asera_57780. Alternatively: Nitric oxide + H2O + Oxidized azurin <=> Nitrite + Reduced azurin + H+ (R00785, EC 1.7.2.1). Catalysed by nitrite reductase (NO-forming): Asera_57780.
(3) Nitric oxide <=> Nitrous oxide. Reaction R00294. No gene is listed for this step.
(4) Nitrous oxide <=> Nitrogen. Reaction R02804. No gene is listed for this step.

## Further reactions
* Acetyl-CoA <=> Malonyl-CoA. ATP + Acetyl-CoA + HCO3- <=> ADP + Orthophosphate + Malonyl-CoA (R00742, EC 6.4.1.2). Catalysed by acetyl-CoA carboxylase biotin carboxyl carrier protein: Asera_30500; acetyl-CoA/propionyl-CoA/long-chain acyl-CoA carboxylase, biotin carboxylase, biotin carboxyl carrier protein: Asera_00310.
* 3-Hydroxypropionyl-CoA <=> Propenoyl-CoA. 3-Hydroxypropionyl-CoA <=> Propenoyl-CoA + H2O (R03045, EC 4.2.1.17). Catalysed by enoyl-CoA hydratase: Asera_53360.
* Propanoyl-CoA <=> (S)-Methylmalonyl-CoA. ATP + Propanoyl-CoA + HCO3- <=> ADP + Orthophosphate + (S)-Methylmalonyl-CoA (R01859, EC 6.4.1.3). Catalysed by acetyl-CoA/propionyl-CoA/long-chain acyl-CoA carboxylase, biotin carboxylase, biotin carboxyl carrier protein: Asera_00310; propionyl-CoA/long-chain acyl-CoA carboxylase carboxyl transferase subunit: Asera_24580; acyl-CoA carboxylase epsilon subunit: Asera_24570.
* (S)-Methylmalonyl-CoA <=> (R)-Methylmalonyl-CoA. (R)-Methylmalonyl-CoA <=> (S)-Methylmalonyl-CoA (R02765, EC 5.1.99.1). Catalysed by methylmalonyl-CoA/ethylmalonyl-CoA epimerase: mce (Asera_53950).
* (R)-Methylmalonyl-CoA <=> Succinyl-CoA (R00833, EC 5.4.99.2). Catalysed by methylmalonyl-CoA mutase, N-terminal domain: Asera_00390.
* Crotonoyl-CoA <=> (S)-3-Hydroxybutanoyl-CoA. (S)-3-Hydroxybutanoyl-CoA <=> Crotonoyl-CoA + H2O (R03026, EC 4.2.1.17). Catalysed by enoyl-CoA hydratase: Asera_53360.
* Acetoacetyl-CoA <=> Acetyl-CoA. 2 Acetyl-CoA <=> CoA + Acetoacetyl-CoA (R00238, EC 2.3.1.16, 2.3.1.9). Catalysed by acetyl-CoA C-acetyltransferase: atoB_1 (Asera_01650), atoB_2 (Asera_33730), Asera_53940; acetyl-CoA acyltransferase: fadA_1, fadA_3, Asera_63290.
* 2-Hydroxymuconate <=> gamma-Oxalocrotonate (R03966, EC 5.3.2.6). Catalysed by 4-oxalocrotonate tautomerase: Asera_27110.
* 2-Hydroxy-5-methyl-cis,cis-muconate <=> 2-Oxo-5-methyl-cis-muconate (R05389, EC 5.3.2.6). Catalysed by 4-oxalocrotonate tautomerase: Asera_27110.
* (2S)-Ethylmalonyl-CoA <=> (2R)-Ethylmalonyl-CoA (R09979, EC 5.1.99.1). Catalysed by methylmalonyl-CoA/ethylmalonyl-CoA epimerase: mce.
* Oxaloacetate + Acetyl-CoA <=> Citrate. Citrate + CoA <=> Acetyl-CoA + H2O + Oxaloacetate (R00351, EC 2.3.3.1). Catalysed by citrate synthase: Asera_01480, Asera_03710, gltA2 (Asera_48540).
* Isocitrate <=> Oxalosuccinate. Isocitrate + NADP+ <=> Oxalosuccinate + NADPH + H+ (R01899, EC 1.1.1.42). Catalysed by isocitrate dehydrogenase: icd.
* Oxalosuccinate <=> 2-Oxoglutarate. Oxalosuccinate <=> 2-Oxoglutarate + CO2 (R00268, EC 1.1.1.42). Catalysed by isocitrate dehydrogenase: icd.
* 2-Oxoglutarate <=> L-Glutamate. L-Glutamate + NADP+ + H2O <=> 2-Oxoglutarate + Ammonia + NADPH + H+ (R00248, EC 1.4.1.13, 1.4.1.4). Catalysed by glutamate dehydrogenase (NADP+): Asera_18440; glutamate synthase (NADPH) large chain: gltB (Asera_49770); glutamate synthase (NADPH) small chain: Asera_49760.
* 5-Oxopentanoate <=> Glutarate. 5-Oxopentanoate + NAD+ + H2O <=> Glutarate + NADH + H+ (R02401, EC 1.2.1.20). Catalysed by succinate-semialdehyde dehydrogenase / glutarate-semialdehyde dehydrogenase: gabD (Asera_48320), Asera_53130.
* Glutaryl-CoA <=> Crotonoyl-CoA. Glutaryl-CoA + Electron-transferring flavoprotein <=> Crotonoyl-CoA + Reduced electron-transferring flavoprotein + CO2 (R02488, EC 1.3.8.6). Catalysed by glutaryl-CoA dehydrogenase: Asera_45230.
* Glycine <=> L-Serine. 5,10-Methylenetetrahydrofolate + Glycine + H2O <=> Tetrahydrofolate + L-Serine (R00945, EC 2.1.2.1). Catalysed by glycine hydroxymethyltransferase: glyA_1 (Asera_48150), glyA_2 (Asera_65770).
* D-Glycerate <=> 2-Phospho-D-glycerate. D-Glycerate + ATP <=> 2-Phospho-D-glycerate + ADP (R08572, EC 2.7.1.165). Catalysed by glycerate 2-kinase: glxK (Asera_32330).
* 2-Phospho-D-glycerate <=> Phosphoenolpyruvate. 2-Phospho-D-glycerate <=> Phosphoenolpyruvate + H2O (R00658, EC 4.2.1.11). Catalysed by enolase 1/2/3: eno (Asera_01890).
* trans-Cinnamate <=> cis-3-(3-Carboxyethenyl)-3,5-cyclohexadiene-1,2-diol. trans-Cinnamate + Oxygen + NADH + H+ <=> cis-3-(3-Carboxyethenyl)-3,5-cyclohexadiene-1,2-diol + NAD+ (R06783, EC 1.14.12.19). Catalysed by 3-phenylpropionate/trans-cinnamate dioxygenase ferredoxin reductase component: Asera_34480, Asera_57190; 3-phenylpropionate/trans-cinnamate dioxygenase ferredoxin component: Asera_48750.
* Acetate <=> Acetyl phosphate. ATP + Acetate <=> ADP + Acetyl phosphate (R00315, EC 2.7.2.1). Catalysed by acetate kinase: ackA_1 (Asera_36680), ackA_2 (Asera_65970).
* Acetate <=> Acetyl-CoA. ATP + Acetate + CoA <=> AMP + Diphosphate + Acetyl-CoA (R00235, EC 6.2.1.1). Catalysed by acetyl-CoA synthetase: acsA_1 (Asera_05450), acs_1 (Asera_38630).
* 10-Formyltetrahydrofolate <=> 5,10-Methenyltetrahydrofolate. 5,10-Methenyltetrahydrofolate + H2O <=> 10-Formyltetrahydrofolate + H+ (R01655, EC 3.5.4.9). Catalysed by methylenetetrahydrofolate dehydrogenase (NADP+) / methenyltetrahydrofolate cyclohydrolase: folD_1 (Asera_22720), folD_2 (Asera_47440).
* 5,10-Methenyltetrahydrofolate <=> 5,10-Methylenetetrahydrofolate. 5,10-Methylenetetrahydrofolate + NADP+ <=> 5,10-Methenyltetrahydrofolate + NADPH (R01220, EC 1.5.1.5). Catalysed by methylenetetrahydrofolate dehydrogenase (NADP+) / methenyltetrahydrofolate cyclohydrolase: folD_1, folD_2.
* 5,10-Methylenetetrahydrofolate <=> 5-Methyltetrahydrofolate. 5-Methyltetrahydrofolate + NAD+ <=> 5,10-Methylenetetrahydrofolate + NADH + H+ (R07168, EC 1.5.1.54). Catalysed by methylenetetrahydrofolate reductase (NADH): Asera_50590.
* Maleic acid <=> Fumarate (R01087, EC 5.2.1.1). Catalysed by maleate isomerase: Asera_48270.
* (2R)-O-Phospho-3-sulfolactate <=> (2R)-3-Sulfolactate. (2R)-O-Phospho-3-sulfolactate + H2O <=> (2R)-3-Sulfolactate + Orthophosphate (R05789, EC 3.1.3.71). Catalysed by 2-phosphosulfolactate phosphatase: Asera_09180.
* (2R)-3-Sulfolactate <=> 3-Sulfopyruvate. (2R)-3-Sulfolactate + NAD+ <=> 3-Sulfopyruvate + NADH + H+ (R07136, EC 1.1.1.37). Catalysed by malate dehydrogenase: mdh_1, mdh_2.
* D-Galactonate <=> 2-Dehydro-3-deoxy-D-galactonate. D-Galactonate <=> 2-Dehydro-3-deoxy-D-galactonate + H2O (R03033, EC 4.2.1.6). Catalysed by galactonate dehydratase: Asera_15620, Asera_57690.
* D-Glyceraldehyde <=> D-Glycerate. D-Glyceraldehyde + H2O + Oxidized ferredoxin <=> D-Glycerate + H+ + Reduced ferredoxin (R08571, EC 1.2.7.5). Catalysed by aldehyde:ferredoxin oxidoreductase: Asera_54450.
* Cyclohexane-1-carboxylate <=> Cyclohexane-1-carbonyl-CoA. Cyclohexane-1-carboxylate + CoA + ATP <=> Cyclohexane-1-carbonyl-CoA + AMP + Diphosphate (R05620, EC 6.2.1.-). Catalysed by cyclohexanecarboxylate-CoA ligase: Asera_13290, Asera_47560.
* 3-Oxopropanoate <=> Acetyl-CoA. 3-Oxopropanoate + CoA + NAD+ <=> Acetyl-CoA + CO2 + NADH + H+ (R00705, EC 1.2.1.18, 1.2.1.27). Catalysed by malonate-semialdehyde dehydrogenase (acetylating) / methylmalonate-semialdehyde dehydrogenase: mmsA (Asera_40470).
* 3-Oxopropanoate <=> Acetyl-CoA. 3-Oxopropanoate + CoA + NADP+ <=> Acetyl-CoA + CO2 + NADPH + H+ (R00706, EC 1.2.1.18). Catalysed by malonate-semialdehyde dehydrogenase (acetylating) / methylmalonate-semialdehyde dehydrogenase: mmsA.
* D-Fructose 6-phosphate <=> D-Fructose 1,6-bisphosphate. ATP + D-Fructose 6-phosphate <=> ADP + D-Fructose 1,6-bisphosphate (R00756, EC 2.7.1.11). Catalysed by ATP-dependent phosphofructokinase / diphosphate-dependent phosphofructokinase: pfkA3 (Asera_13370), pfkA1 (Asera_33070).
* 2-Oxo-2,3-dihydrofuran-5-acetate <=> 3-Oxoadipate. 2-Oxo-2,3-dihydrofuran-5-acetate + H2O <=> 3-Oxoadipate (R02991, EC 3.1.1.24). Catalysed by 3-oxoadipate enol-lactonase: Asera_06750, Asera_07510.
* 4,5-Dihydroxyphthalate <=> 3,4-Dihydroxybenzoate. 4,5-Dihydroxyphthalate <=> 3,4-Dihydroxybenzoate + CO2 (R01635, EC 4.1.1.55). Catalysed by 4,5-dihydroxyphthalate decarboxylase: Asera_27620.
* Nitrate <=> Nitrite. Nitrate + Hydroquinone <=> Nitrite + Quinone + H2O (R09497, EC 1.7.5.1). Catalysed by nitrate reductase / nitrite oxidoreductase, alpha subunit: Asera_62670; nitrate reductase / nitrite oxidoreductase, beta subunit: narH; nitrate reductase gamma subunit: narI.
* (Z)-But-2-ene-1,2,3-tricarboxylate <=> (2S,3R)-3-Hydroxybutane-1,2,3-tricarboxylate. (2S,3R)-3-Hydroxybutane-1,2,3-tricarboxylate <=> (Z)-But-2-ene-1,2,3-tricarboxylate + H2O (R04425, EC 4.2.1.99). Catalysed by aconitate hydratase A / 2-methylisocitrate dehydratase: Asera_25650, Asera_40990.
* Acetaldehyde <=> Acetate. Acetaldehyde + NAD+ + H2O <=> Acetate + NADH + H+ (R00710, EC 1.2.1.3). Catalysed by aldehyde dehydrogenase (NAD+): Asera_00670.
* Glycolate <=> Glyoxylate. Glycolate + Oxygen <=> Glyoxylate + Hydrogen peroxide (R00475, EC 1.1.3.15). Catalysed by glycolate dehydrogenase FAD-linked subunit: glcD (Asera_17720), Asera_38210; glycolate dehydrogenase FAD-binding subunit: glcE (Asera_17710); glycolate dehydrogenase iron-sulfur subunit: glcF_1 (Asera_17700), glcF_2 (Asera_38220).
* Glycolate <=> Glyoxylate. Glycolate + Acceptor <=> Glyoxylate + Reduced acceptor (R00476, EC 1.1.99.14). Catalysed by glycolate dehydrogenase FAD-linked subunit: glcD, Asera_38210; glycolate dehydrogenase FAD-binding subunit: glcE; glycolate dehydrogenase iron-sulfur subunit: glcF_1, glcF_2.
* Fumarate + Acetoacetate <=> 4-Fumarylacetoacetate. Acetoacetate + Fumarate <=> 4-Fumarylacetoacetate + H2O (R01364, EC 3.7.1.2). Catalysed by fumarylacetoacetase: Asera_18970.
* (S)-Malate <=> Glyoxylate. (S)-Malate + CoA <=> Acetyl-CoA + H2O + Glyoxylate (R00472, EC 2.3.3.9). Catalysed by malate synthase: aceB (Asera_38020).
* Pyruvate <=> Phosphoenolpyruvate. ATP + Pyruvate <=> ADP + Phosphoenolpyruvate (R00200, EC 2.7.1.40). Catalysed by pyruvate kinase: pyk (Asera_49510).
* Phosphoenolpyruvate <=> Enolpyruvoyl-2-diphospho-5'-guanosine. Phosphoenolpyruvate + GTP <=> Enolpyruvoyl-2-diphospho-5'-guanosine + Diphosphate (R12646, EC 2.7.7.105). Catalysed by 2-phospho-L-lactate/phosphoenolpyruvate guanylyltransferase: cofC.
* Enolpyruvoyl-2-diphospho-5'-guanosine + 7,8-Didemethyl-8-hydroxy-5-deazariboflavin <=> Dehydro coenzyme F420-0. Enolpyruvoyl-2-diphospho-5'-guanosine + 7,8-Didemethyl-8-hydroxy-5-deazariboflavin <=> GMP + Dehydro coenzyme F420-0 (R12648, EC 2.7.8.28). Catalysed by LPPG:FO 2-phospho-L-lactate transferase: cofD.
* Dehydro coenzyme F420-0 <=> Coenzyme F420-0. Coenzyme F420-0 + FMN <=> Dehydro coenzyme F420-0 + Reduced FMN (R12720, EC 1.3.8.17). Catalysed by dehydro coenzyme F420 reductase / coenzyme F420-0:L-glutamate ligase / coenzyme F420-1:gamma-L-glutamate ligase: fbiB.
* Pyruvate <=> Acetyl-CoA. Pyruvate + CoA + NAD+ <=> Acetyl-CoA + CO2 + NADH + H+ (R00209, EC 1.2.1.104). Catalysed by pyruvate dehydrogenase E1 component subunit alpha: pdhA_2 (Asera_62930); pyruvate dehydrogenase E1 component subunit beta: Asera_62920; pyruvate dehydrogenase E1 component: aceE (Asera_54420); dihydrolipoyl dehydrogenase: pdhD_2 (Asera_17690), pdhD_3 (Asera_36310); pyruvate dehydrogenase E2 component (dihydrolipoyllysine-residue acetyltransferase): sucB (Asera_36290), Asera_62910.
* Succinate semialdehyde <=> Succinate. Succinate semialdehyde + NAD+ + H2O <=> Succinate + NADH + H+ (R00713, EC 1.2.1.16). Catalysed by succinate-semialdehyde dehydrogenase / glutarate-semialdehyde dehydrogenase: gabD, Asera_53130.
* Succinate semialdehyde <=> Succinate. Succinate semialdehyde + NADP+ + H2O <=> Succinate + NADPH + H+ (R00714, EC 1.2.1.16, 1.2.1.79). Catalysed by succinate-semialdehyde dehydrogenase / glutarate-semialdehyde dehydrogenase: gabD, Asera_53130.
* (S)-3-Hydroxybutanoyl-CoA <=> Acetoacetyl-CoA. (S)-3-Hydroxybutanoyl-CoA + NADP+ <=> Acetoacetyl-CoA + NADPH + H+ (R01976, EC 1.1.1.157). Catalysed by 3-hydroxybutyryl-CoA dehydrogenase: Asera_08960, Asera_39160, Asera_39480.
* Adipate semialdehyde <=> Adipate. Adipate semialdehyde + NADP+ + H2O <=> Adipate + NADPH + H+ (R05099, EC 1.2.1.4). Catalysed by NADP-dependent aldehyde dehydrogenase: Asera_23020.
* L-Glutamate <=> L-Glutamine. 2 L-Glutamate + NADP+ <=> L-Glutamine + 2-Oxoglutarate + NADPH + H+ (R00114, EC 1.4.1.13). Catalysed by glutamate synthase (NADPH) large chain: gltB; glutamate synthase (NADPH) small chain: Asera_49760.
* L-Glutamate <=> 2-Oxoglutarate. L-Glutamate + NAD+ + H2O <=> 2-Oxoglutarate + Ammonia + NADH + H+ (R00243, EC 1.4.1.2). Catalysed by glutamate dehydrogenase: Asera_53720.
* 2-Oxoglutarate <=> Succinyl-CoA. 2-Oxoglutarate + CoA + NAD+ <=> Succinyl-CoA + CO2 + NADH + H+ (R08549, EC 1.2.1.105). Catalysed by dihydrolipoyl dehydrogenase: pdhD_2, pdhD_3; multifunctional 2-oxoglutarate metabolism enzyme: kgd (Asera_66010).
* L-Glutamate <=> 4-Aminobutanoate. L-Glutamate <=> 4-Aminobutanoate + CO2 (R00261, EC 4.1.1.15). Catalysed by glutamate decarboxylase: gadA (Asera_01700).
* 4-Aminobutanoate <=> Succinate semialdehyde. 4-Aminobutanoate + 2-Oxoglutarate <=> Succinate semialdehyde + L-Glutamate (R01648, EC 2.6.1.19). Catalysed by 4-aminobutyrate aminotransferase: gabT (Asera_48310).

This pathway is Microbial metabolism in diverse environments - Actinocatenispora sera.
KEGG pathway aser01120
Class: Pathway map
